One subsystem of 1744.0 (lanl/friendlyNets), a genome-scale metabolic model of Propionibacterium freudenreichii: 13 reactions and 10 genes.
The model file names no subsystems; reactions are grouped by the subsystem or pathway that their identifiers have in BiGG, VMH, KEGG or MetaCyc, so a group may be only a fragment of its pathway.

1. acetyl-CoA:L-serine O-acetyltransferase, EC 2.3.1.30
   Acetyl-CoA + L-Serine → CoA + O-Acetyl-L-serine  (cytosol)
   Genes: WP_044658198.1

2. O3-acetyl-L-serine:hydrogen-sulfide 2-amino-2-carboxyethyltransferase, EC 2.5.1.47, 2.5.1.65
   H2S + O-Acetyl-L-serine → Acetate + L-Cysteine  (cytosol)
   Genes: WP_036939572.1 or WP_036942813.1

3. O-Acetyl-L-homoserine succinate-lyase (adding cysteine), EC 2.5.1.48
   L-Cysteine + O-Acetyl-L-homoserine ⇌ Acetate + H+ + Cystathionine  (cytosol)
   Genes: WP_013161704.1

4. RXN-721
   L-Cysteine + O-Acetyl-L-homoserine ⇌ (2R)-2-azaniumyl-4-{[(2R)-2-azaniumyl-2-carboxylatoethyl]sulfanyl}butanoate + Acetate + H+  (cytosol)
   Genes: WP_013161704.1

5. O-Succinyl-L-homoserine succinate-lyase (adding cysteine), EC 2.5.1.48, 4.2.99.9
   L-Cysteine + O-Succinyl-L-homoserine ⇌ Succinate + H+ + (2R)-2-azaniumyl-4-{[(2R)-2-azaniumyl-2-carboxylatoethyl]sulfanyl}butanoate  (cytosol)
   Genes: WP_013161704.1

6. L-Cysteine:2-oxoglutarate aminotransferase, EC 2.6.1.1, 2.6.1.3
   2-Oxoglutarate + L-Cysteine ⇌ Mercaptopyruvate + L-Glutamate  (cytosol)
   Genes: WP_013162165.1 or WP_060762289.1

7. O4-succinyl-L-homoserine:hydrogen sulfide S-(3-amino-3-carboxypropyl)transferase, EC 2.5.1.-, 2.5.1.48
   O-Succinyl-L-homoserine + H2S → Succinate + Homocysteine  (cytosol)
   Genes: WP_013161704.1

8. 5-Methyltetrahydrofolate:L-homocysteine S-methyltransferase, EC 2.1.1.13
   Homocysteine + 5-Methyltetrahydrofolate ⇌ L-Methionine + Tetrahydrofolate  (cytosol)
   Genes: WP_080774489.1

9. ATP:L-methionine S-adenosyltransferase, EC 2.5.1.6
   H2O + ATP + L-Methionine → Phosphate + PPi + S-Adenosyl-L-methionine + H+  (cytosol)
   Genes: WP_013161037.1

10. L-methionine:oxidized-thioredoxin S-oxidoreductase, EC 1.8.4.13, 1.8.4.14
   H2O + L-Methionine + trdox ⇌ L-Methionine S-oxide + trdrd  (cytosol)
   Genes: WP_216847334.1

11. O-Succinyl-L-homoserine succinate-lyase (deaminating; 2-oxobutanoate-forming), EC 2.5.1.48, 4.3.1.-
   H2O + O-Succinyl-L-homoserine → NH3 + Succinate + H+ + 2-Oxobutyrate  (cytosol)
   Genes: WP_013161704.1

12. Acetyl-CoA:L-homoserine O-acetyltransferase, EC 2.3.1.31
   Acetyl-CoA + L-Homoserine → O-Acetyl-L-homoserine + CoA  (cytosol)
   Genes: WP_013161001.1

13. S-Adenosyl-L-homocysteine hydrolase, EC 3.3.1.1
   H2O + S-Adenosyl-homocysteine → Homocysteine + Adenosine  (cytosol)

Genes: WP_044658198.1, WP_036939572.1, WP_036942813.1, WP_013161704.1, WP_013161037.1, WP_013162165.1, WP_060762289.1, WP_216847334.1, WP_013161001.1, WP_080774489.1

Subsystem: Cysteine and methionine metabolism